One subsystem of AGORA2 Campylobacter jejuni subsp jejuni NW, a genome-scale metabolic model of Campylobacter jejuni subsp jejuni NW, version 2.01: 3 reactions and 2 genes.

1. alpha,beta-Dihydroxyethyl-TPP:formaldehyde glycolaldehydetransferase
   alpha,beta-Dihydroxyethyl-ThDP + formaldehyde <=> glycerone + H+ + Thiamine diphosphate  (cytosol)
   Genes: WP_002867752.1

2. D-Xylulose-5-phosphate:formaldehyde glycolaldehydetransferase
   formaldehyde + D-xylulose 5-phosphate(2-) <=> glycerone + Glyceraldehyde 3-phosphate  (cytosol)
   Genes: WP_002867752.1

3. 5,10-Methylenetetrahydromethanopterin: NADP+ Oxidoreductase
   5,10-Methylenetetrahydromethanopterin + NADP+ <=> 5,10-Methenyl-5,6,7,8-tetrahydromethanopterin + NADPH  (cytosol)
   Genes: WP_002867234.1

Subsystem: Methane metabolism